One subsystem of blankName (saracardoso/Metabolic_Models), a genome-scale metabolic model of Homo sapiens: 4034 reactions and 586 genes (part 18 of 21).

- cholesterol [cytosol] ⇌ cholesterol [Golgi apparatus]. MAR01916, encoded by HDLBP or NPC1.
- ATP [cytosol] + cholesterol [Golgi apparatus] + H2O [cytosol] → ADP [cytosol] + cholesterol [cytosol] + H+ [cytosol] + Pi [cytosol]. MAR08661, encoded by ABCA1.
- cholesterol [cytosol] → cholesterol [endoplasmic reticulum]. MAR01530, no gene assigned. Closed in the default model.
- fructose [cytosol] ⇌ fructose [extracellular]. MAR04321, encoded by SLC2A9 or SLC2A11 or SLC2A8 or SLC2A5 or SLC2A2 or SLC2A7. PMID 12750891.
- fructose [extracellular] + Na+ [extracellular] → fructose [cytosol] + Na+ [cytosol]. MAR08872, encoded by SLC5A9. Closed in the default model.
- adenosine [cytosol] + inosine [extracellular] ⇌ adenosine [extracellular] + inosine [cytosol]. MAR04844 (EC 2.3.1.85), encoded by FASN. PMID 1550832, 8438778.
- adenosine [extracellular] + Na+ [extracellular] → adenosine [cytosol] + Na+ [cytosol]. MAR04845, encoded by SLC28A2 or SLC28A1 or SLC28A3. PMID 12856181, 10772724. Closed in the default model.
- adenosine [cytosol] → adenosine [extracellular]. MAR05032, encoded by SLC29A1 or SLC29A4 or SLC29A2. PMID 12838422, 12006583, 14747464, 16595656, 17187757, 17279066, 7479738. Closed in the default model.
- adenosine [extracellular] + 2 Na+ [extracellular] → adenosine [cytosol] + 2 Na+ [cytosol]. MAR06355, encoded by SLC28A3. PMID 12856181. Closed in the default model.
- adenosine [cytosol] ⇌ adenosine [mitochondria]. MAR05031, encoded by SLC29A1. PMID 12838422, 12006583, 14747464, 16595656, 17187757, 17279066, 7479738.
- adenosine [cytosol] → adenosine [lysosome]. MAR07714, encoded by SLC29A3. Closed in the default model.
- adenosine [extracellular] + H+ [extracellular] → adenosine [cytosol] + H+ [cytosol]. Adenosine Transport Cnt3, encoded by SLC29A4 or SLC28A3. Closed in the default model.
- inosine [cytosol] → inosine [extracellular]. MAR05042, encoded by SLC29A1 or SLC29A2. PMID 12838422, 12006583, 14747464, 16595656, 17187757, 17279066, 7479738. Closed in the default model.
- inosine [extracellular] + Na+ [extracellular] → inosine [cytosol] + Na+ [cytosol]. MAR06353, encoded by SLC28A2 or SLC28A3. PMID 12856181, 10772724. Closed in the default model.
- H+ [extracellular] + inosine [extracellular] ⇌ H+ [cytosol] + inosine [cytosol]. Inosine Transport in via Proton Symport, Reversible, encoded by SLC28A3.
- inosine [extracellular] + 2 Na+ [extracellular] → inosine [cytosol] + 2 Na+ [cytosol]. MAR06357, encoded by SLC28A3. PMID 12856181. Closed in the default model.
- inositol [cytosol] ⇌ inositol [extracellular]. MAR04861, encoded by SLC2A13. PMID 10785372, 1313850, 1992775, 3085711, 7822436, 8240303.
- inositol [extracellular] + Na+ [extracellular] → inositol [cytosol] + Na+ [cytosol]. MAR08911, encoded by SLC5A3. Closed in the default model.
- inositol [cytosol] → inositol [endoplasmic reticulum]. MAR04860, no gene assigned. PMID 10785372, 1313850, 1992775, 3085711, 7822436, 8240303.
- inositol [extracellular] + 2 Na+ [extracellular] → inositol [cytosol] + 2 Na+ [cytosol]. MAR08912, encoded by SLC5A11 or SLC5A3. Closed in the default model.
- H+ [extracellular] + inositol [extracellular] → H+ [cytosol] + inositol [cytosol]. MAR09611, encoded by SLC2A13.
- ribose [cytosol] ⇌ ribose [extracellular]. MAR04958, no gene assigned. PMID 15234337.
- H+ [extracellular] + ribose [extracellular] → H+ [cytosol] + ribose [cytosol]. Ribose Transport in via Proton Symporter, no gene assigned. PMID 15234337. Closed in the default model.
- Na+ [extracellular] + thymidine [extracellular] → Na+ [cytosol] + thymidine [cytosol]. MAR04983, encoded by SLC28A1. PMID 12856181, 10772724. Closed in the default model.
- thymidine [cytosol] ⇌ thymidine [extracellular]. MAR05034, encoded by SLC29A1 or SLC29A2. PMID 12838422, 12006583, 14747464, 16595656, 17187757, 17279066, 7479738.
- 2 Na+ [extracellular] + thymidine [extracellular] → 2 Na+ [cytosol] + thymidine [cytosol]. MAR06356, encoded by SLC28A3. PMID 12856181. Closed in the default model.
- thymidine [cytosol] → thymidine [mitochondria]. MAR05033, encoded by SLC29A1. PMID 12838422, 12006583, 14747464, 16595656, 17187757, 17279066, 7479738. Closed in the default model.
- thymidine [cytosol] → thymidine [lysosome]. MAR07726, encoded by SLC29A3. Closed in the default model.
- H+ [extracellular] + thymidine [extracellular] → H+ [cytosol] + thymidine [cytosol]. Thymidine Transport in via Proton Symport Reversible, encoded by SLC28A3. Closed in the default model.
- nicotinate [cytosol] → nicotinate [extracellular]. MAR04989, no gene assigned. PMID 17928533. Closed in the default model.
- H+ [extracellular] + nicotinate [extracellular] → H+ [cytosol] + nicotinate [cytosol]. Transport of Nicotinate, encoded by SLC22A13. PMID 18411268, 15728713. Closed in the default model.
- Na+ [extracellular] + nicotinate [extracellular] ⇌ Na+ [cytosol] + nicotinate [cytosol]. Nicotinate Transport by Smct1, encoded by SLC5A8.
- creatine [cytosol] ⇌ creatine [extracellular]. MAR04992, encoded by SLC6A8. PMID 11165387, 12110547, 12145274, 15918910, 3896131, 9386672.
- creatine [extracellular] + 2 Na+ [extracellular] → creatine [cytosol] + 2 Na+ [cytosol]. MAR08429, encoded by SLC6A8. Closed in the default model.
- creatine [cytosol] → creatine [mitochondria]. MAR08428, no gene assigned. Closed in the default model.
- cytidine [cytosol] ⇌ cytidine [extracellular]. MAR05003, encoded by SLC29A1 or SLC29A2. PMID 12838422, 12006583, 14747464, 16595656, 17187757, 17279066, 7479738.
- cytidine [extracellular] + Na+ [extracellular] → cytidine [cytosol] + Na+ [cytosol]. MAR05038, encoded by SLC28A1. PMID 12856181, 10772724. Closed in the default model.
- cytidine [cytosol] ⇌ cytidine [mitochondria]. MAR07723, encoded by SLC29A1.
- cytidine [cytosol] → cytidine [nucleus]. MAR08447, no gene assigned. Closed in the default model.
- cytidine [cytosol] → cytidine [lysosome]. MAR07722, encoded by SLC29A3. Closed in the default model.
- cytidine [extracellular] + 2 Na+ [extracellular] → cytidine [cytosol] + 2 Na+ [cytosol]. MAR06361, encoded by SLC28A3. PMID 12856181. Closed in the default model.
- cytidine [extracellular] + H+ [extracellular] → cytidine [cytosol] + H+ [cytosol]. Cytidine Transport in via Proton Symport, Reversible, encoded by SLC28A3. Closed in the default model.
- deoxyuridine [cytosol] ⇌ deoxyuridine [extracellular]. MAR05008, encoded by SLC29A1 or SLC29A2. PMID 12838422, 12006583, 14747464, 16595656, 17187757, 17279066, 7479738.
- deoxyuridine [extracellular] + Na+ [extracellular] → deoxyuridine [cytosol] + Na+ [cytosol]. MAR06352, encoded by SLC28A2 or SLC28A1 or SLC28A3. PMID 12856181, 10772724. Closed in the default model.
- deoxyuridine [cytosol] → deoxyuridine [nucleus]. MAR08868, no gene assigned. Closed in the default model.
- deoxyuridine [extracellular] + 2 Na+ [extracellular] → deoxyuridine [cytosol] + 2 Na+ [cytosol]. MAR06362, encoded by SLC28A3. PMID 12856181. Closed in the default model.
- spermine [cytosol] ⇌ spermine [extracellular]. MAR05013, encoded by SLC22A1. PMID 1526979.
- H+ [cytosol] + spermine [extracellular] → H+ [extracellular] + spermine [cytosol]. Spermine Transport via Proton Antiport, no gene assigned. PMID 21749716. Closed in the default model.
- ascorbate [extracellular] + Na+ [extracellular] → ascorbate [cytosol] + Na+ [cytosol]. MAR05021, encoded by SLC23A2 or SLC23A1. PMID 14977409. Closed in the default model.
- ascorbate [cytosol] → ascorbate [extracellular]. MAR08618, no gene assigned. Closed in the default model.
- ascorbate [extracellular] + 2 Na+ [extracellular] → ascorbate [cytosol] + 2 Na+ [cytosol]. MAR06275, encoded by SLC23A2 or SLC23A1. PMID 12845532. Closed in the default model.
- ascorbate [extracellular] + ATP [cytosol] + H2O [cytosol] + 2 Na+ [extracellular] → ADP [cytosol] + ascorbate [cytosol] + H+ [cytosol] + 2 Na+ [cytosol] + Pi [cytosol]. Transport of L-Ascorbate by Svct1 Or Svct2 Transporter, encoded by SLC23A2 or SLC23A1. PMID 18094143, 11396616, 17222174. Closed in the default model.
- uridine [cytosol] → uridine [extracellular]. MAR05035, encoded by SLC29A1 or SLC29A2. PMID 12838422, 12006583, 14747464, 16595656, 17187757, 17279066, 7479738. Closed in the default model.
- Na+ [extracellular] + uridine [extracellular] → Na+ [cytosol] + uridine [cytosol]. MAR06351, encoded by SLC28A2 or SLC28A1. PMID 12856181, 10772724. Closed in the default model.
- uridine [cytosol] ⇌ uridine [mitochondria]. MAR07719, encoded by SLC29A1.
- uridine [cytosol] → uridine [nucleus]. MAR08862, no gene assigned. Closed in the default model.
- uridine [cytosol] → uridine [lysosome]. MAR07718, encoded by SLC29A3. Closed in the default model.
- 2 Na+ [extracellular] + uridine [extracellular] → 2 Na+ [cytosol] + uridine [cytosol]. MAR06358, encoded by SLC28A3. PMID 12856181. Closed in the default model.
- H+ [extracellular] + uridine [extracellular] → H+ [cytosol] + uridine [cytosol]. Uridine Transport in via Proton Symport Reversible, encoded by SLC28A3. Closed in the default model.
- deoxyadenosine [extracellular] + Na+ [extracellular] → deoxyadenosine [cytosol] + Na+ [cytosol]. MAR05039, encoded by SLC28A1. PMID 12856181, 10772724. Closed in the default model.
- deoxyadenosine [cytosol] ⇌ deoxyadenosine [extracellular]. MAR06367, encoded by SLC29A1 or SLC29A2. PMID 12838422, 12006583, 14747464, 16595656, 17187757, 17279066, 7479738.
- deoxyadenosine [extracellular] + 2 Na+ [extracellular] → deoxyadenosine [cytosol] + 2 Na+ [cytosol]. MAR06363, encoded by SLC28A3. PMID 12856181. Closed in the default model.
- deoxycytidine [extracellular] + Na+ [extracellular] → deoxycytidine [cytosol] + Na+ [cytosol]. MAR05040, encoded by SLC28A1. PMID 12856181, 10772724. Closed in the default model.
- deoxycytidine [cytosol] → deoxycytidine [extracellular]. MAR06368, encoded by SLC29A1 or SLC29A2. PMID 12838422, 12006583, 14747464, 16595656, 17187757, 17279066, 7479738. Closed in the default model.
- deoxycytidine [extracellular] + 2 Na+ [extracellular] → deoxycytidine [cytosol] + 2 Na+ [cytosol]. MAR06364, encoded by SLC28A3. PMID 12856181.
- deoxycytidine [cytosol] ⇌ deoxycytidine [mitochondria]. MAR08475, encoded by SLC29A1 or SLC29A2. PMID 12838422, 12006583, 14747464, 16595656, 17187757, 17279066, 7479738.
- deoxycytidine [cytosol] ⇌ deoxycytidine [nucleus]. MAR08476, encoded by SLC29A1 or SLC29A2. PMID 12838422, 12006583, 14747464, 16595656, 17187757, 17279066, 7479738.
- deoxyguanosine [extracellular] + Na+ [extracellular] → deoxyguanosine [cytosol] + Na+ [cytosol]. MAR05041, encoded by SLC28A2. PMID 12856181, 10772724. Closed in the default model.
- deoxyguanosine [cytosol] → deoxyguanosine [extracellular]. MAR06366, encoded by SLC29A1 or SLC29A2. PMID 12838422, 12006583, 14747464, 16595656, 17187757, 17279066, 7479738. Closed in the default model.
- deoxyguanosine [extracellular] + 2 Na+ [extracellular] → deoxyguanosine [cytosol] + 2 Na+ [cytosol]. MAR06359, encoded by SLC28A3. PMID 12856181. Closed in the default model.
- deoxyguanosine [cytosol] → deoxyguanosine [mitochondria]. MAR04997, encoded by SLC29A1 or SLC29A2. PMID 12006583, 16595656, 17187757, 3566277.
- ATP [cytosol] + H2O [cytosol] + S-glutathionyl-2-4-dinitrobenzene [cytosol] → ADP [cytosol] + H+ [cytosol] + Pi [cytosol] + S-glutathionyl-2-4-dinitrobenzene [extracellular]. MAR05444, encoded by ABCC5. Closed in the default model.
- ATP [cytosol] + H2O [cytosol] + S-glutathionyl-ethacrynic acid [cytosol] → ADP [cytosol] + H+ [cytosol] + Pi [cytosol] + S-glutathionyl-ethacrynic acid [extracellular]. MAR05445, encoded by ABCC5. Closed in the default model.
- Fe2+ [extracellular] + H+ [extracellular] → Fe2+ [cytosol] + H+ [cytosol]. MAR05987, encoded by SLC11A1 or SLC11A2 or SLC40A1. PMID 14530970.
- Fe2+ [cytosol] → Fe2+ [extracellular]. MAR09197, encoded by SLC40A1.
- Fe2+ [cytosol] → Fe2+ [mitochondria]. MAR05420, encoded by SLC25A37 or SLC25A28.
- Fe2+ [cytosol] + H+ [inner mitochondria] → Fe2+ [mitochondria] + H+ [mitochondria]. Transport of Iron (Fe2+), Mitochondrial, no gene assigned. PMID 10383398, 12755454. Closed in the default model.
- H+ [extracellular] + zinc [extracellular] → H+ [cytosol] + zinc [cytosol]. MAR05989, encoded by SLC7A6 or SLC39A14 or SLC11A2 or SLC39A8 or SLC39A5 or SLC39A6 or SLC39A3 or SLC39A1 or SLC39A4 or SLC39A2 or SLC39A10. PMID 14530970.
- zinc [cytosol] → zinc [extracellular]. MAR06370, encoded by SLC30A1. PMID 12748859.
- H+ [extracellular] + thiamin [extracellular] → H+ [cytosol] + thiamin [cytosol]. MAR06059, encoded by SLC19A2 or SLC19A3. PMID 14770311. Closed in the default model.
- ATP [cytosol] + H2O [cytosol] + thiamin [cytosol] → ADP [cytosol] + H+ [cytosol] + Pi [cytosol] + thiamin [extracellular]. Transport of Thiamine, no gene assigned. PMID 10964259, 8254515. Closed in the default model.
- thiamin [extracellular] → thiamin [cytosol]. Thiamine Transprot (Passive - Red Blood Cell), no gene assigned. PMID 21749716. Closed in the default model.
- H+ [cytosol] + thiamin [extracellular] ⇌ H+ [extracellular] + thiamin [cytosol]. Thiamine Transport in via Proton Antiport, encoded by SLC19A2 or SLC19A3.
- HCO3- [cytosol] + prostaglandin D2 [extracellular] + S-glutathionyl-2-4-dinitrobenzene [cytosol] → HCO3- [extracellular] + prostaglandin D2 [cytosol] + S-glutathionyl-2-4-dinitrobenzene [extracellular]. MAR06185, encoded by SLCO1B1. PMID 14579113, 11076396. Closed in the default model.
- HCO3- [cytosol] + prostaglandin D2 [extracellular] + S-glutathionyl-ethacrynic acid [cytosol] → HCO3- [extracellular] + prostaglandin D2 [cytosol] + S-glutathionyl-ethacrynic acid [extracellular]. MAR06186, encoded by SLCO1B1. PMID 14579113, 11076396. Closed in the default model.
- HCO3- [cytosol] + prostaglandin F2alpha [extracellular] + S-glutathionyl-2-4-dinitrobenzene [cytosol] → HCO3- [extracellular] + prostaglandin F2alpha [cytosol] + S-glutathionyl-2-4-dinitrobenzene [extracellular]. MAR06200, encoded by SLCO1B1. PMID 14579113, 11076396. Closed in the default model.
- HCO3- [cytosol] + prostaglandin F2alpha [extracellular] + S-glutathionyl-ethacrynic acid [cytosol] → HCO3- [extracellular] + prostaglandin F2alpha [cytosol] + S-glutathionyl-ethacrynic acid [extracellular]. MAR06201, encoded by SLCO1B1. PMID 14579113, 11076396. Closed in the default model.
- deoxyinosine [extracellular] + Na+ [extracellular] → deoxyinosine [cytosol] + Na+ [cytosol]. MAR06354, encoded by SLC28A2 or SLC28A3. PMID 12856181, 10772724. Closed in the default model.
- deoxyinosine [cytosol] → deoxyinosine [extracellular]. MAR06369, encoded by SLC29A1 or SLC29A2. PMID 12838422, 12006583, 14747464, 16595656, 17187757, 17279066, 7479738. Closed in the default model.
- deoxyinosine [extracellular] + 2 Na+ [extracellular] → deoxyinosine [cytosol] + 2 Na+ [cytosol]. MAR06365, encoded by SLC28A3. PMID 12856181. Closed in the default model.
- nitrite [cytosol] ⇌ nitrite [extracellular]. MAR06991, no gene assigned.
- H+ [extracellular] + nitrite [extracellular] → H+ [cytosol] + nitrite [cytosol]. Nitrite Dioxide Transport, Assumed Diffusion, no gene assigned. Closed in the default model.
- ATP [cytosol] + 2 Ca2+ [cytosol] + H2O [cytosol] → ADP [cytosol] + 2 Ca2+ [extracellular] + H+ [cytosol] + Pi [cytosol]. MAR07629 (EC 3.6.3.8), encoded by ATP2C1 or ATP2B4 or ATP2C2 or ATP2B3 or ATP2B1 or ATP2A3 or ATP2B2 or ATP2A2 or ATP2A1. Closed in the default model.
- Ca2+ [extracellular] + 4 Na+ [cytosol] + NH4+ [extracellular] → Ca2+ [cytosol] + 4 Na+ [extracellular] + NH4+ [cytosol]. Na+/Ca2+-NH4+ Antiport, encoded by SLC24A1 or SLC24A2. PMID 10484410, 10662833, 11294880, 12379639, 14770312, 9478004. Closed in the default model.
- Ca2+ [cytosol] + 3 Na+ [extracellular] → Ca2+ [extracellular] + 3 Na+ [cytosol]. MAR07630, encoded by SLC8A3 or SLC8A2 or SLC8A1. Closed in the default model.
- Ca2+ [extracellular] ⇌ Ca2+ [cytosol]. Calcium (Ca+2) Transport via Diffusion (Extracellular to Cytosol), no gene assigned. PMID 21749716.
- Ca2+ [cytosol] + K+ [cytosol] + 4 Na+ [extracellular] → Ca2+ [extracellular] + K+ [extracellular] + 4 Na+ [cytosol]. MAR07631, encoded by SLC24A1 or SLC24A4 or SLC24A2 or SLC24A3 or SLC24A5. Closed in the default model.
- Ca2+ [cytosol] + 4 Na+ [extracellular] + NH3 [cytosol] → Ca2+ [extracellular] + 4 Na+ [cytosol] + NH3 [extracellular]. MAR07632, encoded by SLC24A1 or SLC24A2. Closed in the default model.
- ATP [cytosol] + Ca2+ [cytosol] + H2O [cytosol] → ADP [cytosol] + Ca2+ [extracellular] + H+ [extracellular] + Pi [cytosol]. Ca ATPase (EC 3.6.3.6), encoded by ATP2B4 or ATP2B3 or ATP2B1 or ATP2B2. PMID 7876199, 8396145.
- Ca2+ [cytosol] + H+ [extracellular] + homocarnosine [cytosol] → Ca2+ [extracellular] + H+ [cytosol] + homocarnosine [extracellular]. Transport of Homocarnosine, no gene assigned. PMID 24514908. Closed in the default model.
- D-aspartate [extracellular] + H+ [extracellular] + K+ [cytosol] + 3 Na+ [extracellular] → D-aspartate [cytosol] + H+ [cytosol] + K+ [extracellular] + 3 Na+ [cytosol]. MAR07639, encoded by SLC1A3 or SLC1A6 or SLC1A1 or SLC1A2 or SLC1A7. Closed in the default model.
- D-aspartate [cytosol] ⇌ D-aspartate [peroxisome]. MAR07640, no gene assigned.
- D-aspartate [cytosol] ⇌ D-aspartate [extracellular]. D-Aspartate Transport, Extracellular, no gene assigned.
- ATP [cytosol] + estradiol-17beta 3-glucuronide [cytosol] + H2O [cytosol] → ADP [cytosol] + estradiol-17beta 3-glucuronide [extracellular] + H+ [cytosol] + Pi [cytosol]. MAR07650, encoded by ABCC4.
- estradiol-17beta 3-glucuronide [extracellular] + HCO3- [cytosol] → estradiol-17beta 3-glucuronide [cytosol] + HCO3- [extracellular]. MAR07651, encoded by SLCO1A2 or SLCO4A1 or SLCO1B3 or SLCO1B1 or SLCO1C1.
- estradiol-17beta 3-glucuronide [cytosol] ⇌ estradiol-17beta 3-glucuronide [endoplasmic reticulum]. MAR07649, encoded by SLCO1A2 or SLCO4A1 or SLCO1B3 or SLCO1B1 or SLCO1C1.
- ATP [cytosol] + estradiol-17beta 3-glucuronide [extracellular] + H2O [cytosol] → ADP [cytosol] + estradiol-17beta 3-glucuronide [cytosol] + H+ [cytosol] + Pi [cytosol]. 17Beta-Estradiol 3-Glucosiduronic Acid Transport by ABCa8, encoded by ABCA8. Closed in the default model.
- biotin [extracellular] + H+ [extracellular] → biotin [cytosol] + H+ [cytosol]. MAR07666, encoded by SLC16A1. Closed in the default model.
- biotin [cytosol] ⇌ biotin [nucleus]. MAR07665, no gene assigned.
- biotin [cytosol] → biotin [extracellular]. Release of Biotin Across the Basolatral Membrane, no gene assigned. PMID 1953660, 21749321. Closed in the default model.
- ATP [cytosol] + biotin [extracellular] + H2O [cytosol] + 2 Na+ [extracellular] → ADP [cytosol] + biotin [cytosol] + H+ [cytosol] + 2 Na+ [cytosol] + Pi [cytosol]. MAR07667, encoded by SLC5A6.
- biotin [extracellular] + 2 Na+ [extracellular] → biotin [cytosol] + 2 Na+ [cytosol]. MAR09609, encoded by SLC5A6.
- ATP [cytosol] + biotin [extracellular] + H2O [cytosol] + Na+ [extracellular] → ADP [cytosol] + biotin [cytosol] + H+ [cytosol] + Na+ [cytosol] + Pi [cytosol]. Biotin Transport via Sodium Symport, encoded by SLC5A6. PMID 10329687, 10334869, 12646417, 15561972, 9516450.
- biotin [extracellular] + H+ [cytosol] → biotin [cytosol] + H+ [extracellular]. Biotin Uptake (Antiport), encoded by SLC19A3. PMID 14770311, 15623830. Closed in the default model.
- vitamin D3 [cytosol] → vitamin D3 [extracellular]. MAR08015, no gene assigned.
- 2 HCO3- [cytosol] + Na+ [cytosol] → 2 HCO3- [extracellular] + Na+ [extracellular]. MAR08076, encoded by SLC4A7 or SLC4A4 or SLC4A9 or SLC4A5. Closed in the default model.
- 3 HCO3- [cytosol] + Na+ [cytosol] → 3 HCO3- [extracellular] + Na+ [extracellular]. MAR08077, encoded by SLC4A7 or SLC4A4 or SLC4A9 or SLC4A5. Closed in the default model.
- acetone [extracellular] + H+ [extracellular] → acetone [cytosol] + H+ [cytosol]. MAR08364, encoded by SLC16A7 or SLC16A3 or SLC16A1.
- acetone [cytosol] + H+ [inner mitochondria] → acetone [mitochondria] + H+ [mitochondria]. MAR08365, encoded by SLC16A1. Closed in the default model.
- acetone [mitochondria] → acetone [extracellular]. Free Diffusion, no gene assigned. PMID 4358819. Closed in the default model.
- bilirubin [extracellular] + HCO3- [cytosol] → bilirubin [cytosol] + HCO3- [extracellular]. MAR08635, encoded by SLCO1B1. Closed in the default model.
- 2 ATP [cytosol] + 2 H2O [cytosol] + 3 L-metanephrine [cytosol] → 2 ADP [cytosol] + 2 H+ [cytosol] + 3 L-metanephrine [extracellular] + 2 Pi [cytosol]. MAR08922, no gene assigned.
- L-metanephrine [extracellular] → L-metanephrine [cytosol]. Transport of Metanephrine, no gene assigned. PMID 24870542. Closed in the default model.
- ATP [cytosol] + H2O [cytosol] + L-metanephrine [cytosol] → ADP [cytosol] + H+ [cytosol] + L-metanephrine [extracellular] + Pi [cytosol]. Metanephrine Secretion via Secretory Vesicle (ATP Driven) (EC 1.1.1.37), no gene assigned. Closed in the default model.
- ATP [cytosol] + H2O [cytosol] + phylloquinone [extracellular] → ADP [cytosol] + H+ [cytosol] + phylloquinone [cytosol] + Pi [cytosol]. MAR08923, no gene assigned. Closed in the default model.
- phylloquinone [cytosol] → phylloquinone [extracellular]. Transport of Vitamin K into Lymph, no gene assigned. PMID 18841274. Closed in the default model.
- D-proline [extracellular] + H+ [extracellular] → D-proline [cytosol] + H+ [cytosol]. MAR08929, encoded by SLC36A1. Closed in the default model.
- D-proline [cytosol] → D-proline [extracellular]. D-Proline Transport, Extracellular, no gene assigned. Closed in the default model.
- HCO3- [cytosol] + prostaglandin D2 [extracellular] → HCO3- [extracellular] + prostaglandin D2 [cytosol]. MAR08932, encoded by SLCO2A1. Closed in the default model.
- etiocholanolone [cytosol] ⇌ etiocholanolone [extracellular]. MAR09178, no gene assigned.
- D-ornithine [cytosol] ⇌ D-ornithine [extracellular]. MAR09180, no gene assigned.
- creatinine [cytosol] ⇌ creatinine [extracellular]. MAR09195, encoded by SLC22A2.
- creatinine [extracellular] + H+ [extracellular] → creatinine [cytosol] + H+ [cytosol]. MAR09619, encoded by SLC47A1 or SLC47A2. Closed in the default model.
- coproporphyrin I [cytosol] ⇌ coproporphyrin I [extracellular]. MAR09649, no gene assigned.
- coproporphyrin I [extracellular] + HCO3- [cytosol] → coproporphyrin I [cytosol] + HCO3- [extracellular]. Transport by OATP1B Carriers into Extracellular Space, encoded by SLCO1B3 or SLCO1B1. PMID 26383540. Closed in the default model.
- ATP [cytosol] + coproporphyrin I [cytosol] + H2O [cytosol] → ADP [cytosol] + coproporphyrin I [extracellular] + H+ [cytosol] + Pi [cytosol]. Transport by Atb Binding Cassette Transporter ABCc2 into Extracellular Space (EC 3.6.3.44), encoded by ABCC2. PMID 19656454. Closed in the default model.
- coproporphyrin III [cytosol] ⇌ coproporphyrin III [extracellular]. MAR09650, no gene assigned.
- coproporphyrin III [extracellular] + HCO3- [cytosol] → coproporphyrin III [cytosol] + HCO3- [extracellular]. Transport by OATP1B Carriers into Extracellular Space (EC 3.6.3.44), encoded by SLCO1B3 or SLCO1B1 or SLCO2B1. PMID 26383540. Closed in the default model.
- ATP [cytosol] + coproporphyrin III [cytosol] + H2O [cytosol] → ADP [cytosol] + coproporphyrin III [extracellular] + H+ [cytosol] + Pi [cytosol]. Transport by Atb Binding Cassette Transporter ABCc2 into Extracellular Space, encoded by ABCC2 or ABCB6. PMID 19656454, 25573285. Closed in the default model.
- vitamin D3 [cytosol] + H+ [inner mitochondria] → H+ [mitochondria] + vitamin D3 [mitochondria]. MAR02116, encoded by FOSL1.
- vitamin D3 [mitochondria] → vitamin D3 [cytosol]. Vitamin D3 Transport from Mitochondria, no gene assigned.
- vitamin D3 [cytosol] → vitamin D3 [mitochondria]. Vitamin D3 Transport in Mitochondria, no gene assigned. Closed in the default model.
- calcitriol [cytosol] ⇌ calcitriol [mitochondria]. MAR02127, no gene assigned.
- calcitriol + H+ + NADPH + O2 → calcitetrol + H2O + NADP+ in the mitochondria. MAR02141 (EC 1.14.13.126), encoded by CYP24A1.
- 5-aminolevulinate [cytosol] → 5-aminolevulinate [mitochondria]. MAR04743, no gene assigned. Closed in the default model.
- ATP [mitochondria] + dADP [cytosol] → ATP [cytosol] + dADP [mitochondria]. MAR06332, encoded by SLC25A19. PMID 14598172.
- dADP [mitochondria] + dCDP [cytosol] ⇌ dADP [cytosol] + dCDP [mitochondria]. MAR07804, encoded by SLC25A19.
- ADP [mitochondria] + dADP [cytosol] → ADP [cytosol] + dADP [mitochondria]. MAR06335, encoded by SLC25A19. PMID 14598172.
- dADP [mitochondria] + dGDP [cytosol] ⇌ dADP [cytosol] + dGDP [mitochondria]. MAR07806, encoded by SLC25A19.
- dADP [cytosol] + dUDP [mitochondria] ⇌ dADP [mitochondria] + dUDP [cytosol]. MAR07812, encoded by SLC25A19.
- dADP [cytosol] + dTDP [mitochondria] ⇌ dADP [mitochondria] + dTDP [cytosol]. MAR07820, encoded by SLC25A19.
- dADP [mitochondria] + dUTP [cytosol] → dADP [cytosol] + dUTP [mitochondria]. MAR07831, encoded by SLC25A19.
- dADP [mitochondria] + dTTP [cytosol] → dADP [cytosol] + dTTP [mitochondria]. MAR07838, encoded by SLC25A19.
- dADP [mitochondria] + dCTP [cytosol] → dADP [cytosol] + dCTP [mitochondria]. MAR07844, encoded by SLC25A19.
- dADP [mitochondria] + dGTP [cytosol] → dADP [cytosol] + dGTP [mitochondria]. MAR07847, encoded by SLC25A19.
- dADP [mitochondria] + dATP [cytosol] → dADP [cytosol] + dATP [mitochondria]. MAR07854, encoded by SLC25A19.
- dTDP [cytosol] + dUDP [mitochondria] ⇌ dTDP [mitochondria] + dUDP [cytosol]. MAR07808, encoded by SLC25A19.
- dGDP [cytosol] + dTDP [mitochondria] ⇌ dGDP [mitochondria] + dTDP [cytosol]. MAR07818, encoded by SLC25A19.
- dGDP [cytosol] + dUDP [mitochondria] ⇌ dGDP [mitochondria] + dUDP [cytosol]. MAR07810, encoded by SLC25A19.
- dCDP [mitochondria] + dGDP [cytosol] ⇌ dCDP [cytosol] + dGDP [mitochondria]. MAR07824, encoded by SLC25A19.
- dCDP [cytosol] + dUDP [mitochondria] ⇌ dCDP [mitochondria] + dUDP [cytosol]. MAR07814, encoded by SLC25A19.
- dCDP [cytosol] + dTDP [mitochondria] ⇌ dCDP [mitochondria] + dTDP [cytosol]. MAR07822, encoded by SLC25A19.
- dATP [cytosol] + dCDP [mitochondria] → dATP [mitochondria] + dCDP [cytosol]. MAR07830, encoded by SLC25A19.
- ADP [mitochondria] + dCDP [cytosol] → ADP [cytosol] + dCDP [mitochondria]. MAR07825, encoded by SLC25A19.
- dCDP [mitochondria] + dUTP [cytosol] → dCDP [cytosol] + dUTP [mitochondria]. MAR07832, encoded by SLC25A19.
- ATP [mitochondria] + dCDP [cytosol] → ATP [cytosol] + dCDP [mitochondria]. MAR07826, encoded by SLC25A19.
- dCDP [mitochondria] + dTTP [cytosol] → dCDP [cytosol] + dTTP [mitochondria]. MAR07840, encoded by SLC25A19.
- dCDP [mitochondria] + dCTP [cytosol] → dCDP [cytosol] + dCTP [mitochondria]. MAR07841, encoded by SLC25A19.
- dCDP [mitochondria] + dGTP [cytosol] → dCDP [cytosol] + dGTP [mitochondria]. MAR07852, encoded by SLC25A19.
- ATP [mitochondria] + dTDP [cytosol] → ATP [cytosol] + dTDP [mitochondria]. MAR07815, encoded by SLC25A19.
- dTDP [mitochondria] + dUTP [cytosol] → dTDP [cytosol] + dUTP [mitochondria]. MAR07827, encoded by SLC25A19.
- ADP [mitochondria] + dTDP [cytosol] → ADP [cytosol] + dTDP [mitochondria]. MAR07816, encoded by SLC25A19.
- dTDP [mitochondria] + dTTP [cytosol] → dTDP [cytosol] + dTTP [mitochondria]. MAR07836, encoded by SLC25A19.
- dTDP [cytosol] → dTDP [nucleus]. MAR07856, no gene assigned. Closed in the default model.
- dATP [cytosol] + dTDP [mitochondria] → dATP [mitochondria] + dTDP [cytosol]. MAR07848, encoded by SLC25A19.
- dGTP [cytosol] + dTDP [mitochondria] → dGTP [mitochondria] + dTDP [cytosol]. MAR07850, encoded by SLC25A19.
- ATP [mitochondria] + dUDP [cytosol] → ATP [cytosol] + dUDP [mitochondria]. MAR06334, encoded by SLC25A19. PMID 14598172.
- dUDP [mitochondria] + dUTP [cytosol] → dUDP [cytosol] + dUTP [mitochondria]. MAR07828, encoded by SLC25A19.
- ADP [mitochondria] + dUDP [cytosol] → ADP [cytosol] + dUDP [mitochondria]. MAR06337, encoded by SLC25A19. PMID 14598172.
- dTTP [cytosol] + dUDP [mitochondria] → dTTP [mitochondria] + dUDP [cytosol]. MAR07835, encoded by SLC25A19.
- dUDP [cytosol] → dUDP [nucleus]. MAR07858, no gene assigned. Closed in the default model.
- dATP [cytosol] + dUDP [mitochondria] → dATP [mitochondria] + dUDP [cytosol]. MAR07839, encoded by SLC25A19.
- dCTP [cytosol] + dUDP [mitochondria] → dCTP [mitochondria] + dUDP [cytosol]. MAR07842, encoded by SLC25A19.
- dGTP [cytosol] + dUDP [mitochondria] → dGTP [mitochondria] + dUDP [cytosol]. MAR07849, encoded by SLC25A19.
- dGDP [mitochondria] + dUTP [cytosol] → dGDP [cytosol] + dUTP [mitochondria]. MAR07829, encoded by SLC25A19.
- ATP [mitochondria] + dGDP [cytosol] → ATP [cytosol] + dGDP [mitochondria]. MAR06333, encoded by SLC25A19. PMID 14598172.
- dGDP [mitochondria] + dTTP [cytosol] → dGDP [cytosol] + dTTP [mitochondria]. MAR07837, encoded by SLC25A19.
- ADP [mitochondria] + dGDP [cytosol] → ADP [cytosol] + dGDP [mitochondria]. MAR06336, encoded by SLC25A19. PMID 14598172.
- dCTP [cytosol] + dGDP [mitochondria] → dCTP [mitochondria] + dGDP [cytosol]. MAR07843, encoded by SLC25A19.
- dGDP [mitochondria] + dGTP [cytosol] → dGDP [cytosol] + dGTP [mitochondria]. MAR07851, encoded by SLC25A19.
- dATP [cytosol] + dGDP [mitochondria] → dATP [mitochondria] + dGDP [cytosol]. MAR07853, encoded by SLC25A19.
- D-ornithine [cytosol] ⇌ D-ornithine [peroxisome]. MAR09179, no gene assigned.
- D-ornithine [peroxisome] + H+ [cytosol] → D-ornithine [cytosol] + H+ [peroxisome]. Transport of Ornithine, Peroxisomal, no gene assigned. PMID 12807890. Closed in the default model.
- D-ornithine [cytosol] + H+ [extracellular] → D-ornithine [extracellular] + H+ [cytosol]. Transport of Ornithine, Extracellular Space, no gene assigned. PMID 12807890. Closed in the default model.
- N-acetylneuraminate [cytosol] ⇌ N-acetylneuraminate [nucleus]. MAR05424, no gene assigned.
- PI pool [cytosol] ⇌ PI pool [nucleus]. MAR08828, no gene assigned.
- GMP [cytosol] → GMP [nucleus]. MAR08894, no gene assigned. Closed in the default model.
- H+ [cytosol] + N-acetylneuraminate [cytosol] ⇌ H+ [lysosome] + N-acetylneuraminate [lysosome]. MAR07196, encoded by SLC17A5.
- GMP [cytosol] → GMP [lysosome]. MAR07727, no gene assigned. Closed in the default model.
- GMP [cytosol] ⇌ GMP [Golgi apparatus]. MAR07331, no gene assigned.
- GDP-L-fucose [cytosol] + GMP [Golgi apparatus] ⇌ GDP-L-fucose [Golgi apparatus] + GMP [cytosol]. MAR07733, encoded by SLC35C1.
- 7alpha-hydroxycholest-4-en-3-one [cytosol] → 7alpha-hydroxycholest-4-en-3-one [endoplasmic reticulum]. MAR01672, no gene assigned. PMID 12543708. Closed in the default model.
- 7alpha-hydroxycholest-4-en-3-one [endoplasmic reticulum] + ATP [endoplasmic reticulum] + H2O [endoplasmic reticulum] → 7alpha-hydroxycholest-4-en-3-one [cytosol] + ADP [endoplasmic reticulum] + H+ [endoplasmic reticulum] + Pi [endoplasmic reticulum]. Active Transport, no gene assigned. PMID 12543708. Closed in the default model.
- 7alpha-hydroxycholest-4-en-3-one [cytosol] + ATP [cytosol] + H2O [cytosol] → ADP [cytosol] + H+ [cytosol] + Pi [cytosol] + 7alpha-hydroxycholest-4-en-3-one [extracellular]. Transport of 7Alpha-Hydroxycholest-4-En-3-One, Active Transport, encoded by ABCB11 or ABCC3 or ABCC11. PMID 19498215. Closed in the default model.
- 7alpha-hydroxycholest-4-en-3-one [cytosol] + Na+ [cytosol] → Na+ [extracellular] + 7alpha-hydroxycholest-4-en-3-one [extracellular]. Transport of 7Alpha-Hydroxycholest-4-En-3-One, Sodium Symport, encoded by SLC10A1. PMID 19498215. Closed in the default model.
- apoB100 [cytosol] → apoB100 [endoplasmic reticulum]. MAR05203, no gene assigned. PMID 12006608. Closed in the default model.
- apoE [cytosol] → apoE [endoplasmic reticulum]. MAR05211, no gene assigned. PMID 12006608. Closed in the default model.
- etiocholanolone [cytosol] ⇌ etiocholanolone [endoplasmic reticulum]. MAR09177, no gene assigned.
- ATP [cytosol] + etiocholanolone [endoplasmic reticulum] + H2O [cytosol] → ADP [cytosol] + etiocholanolone [cytosol] + H+ [cytosol] + Pi [cytosol]. Transport of 3Alpha-Hydroxy-5Beta-Androstan-17-One, Endoplasmatic Reticulum, no gene assigned. PMID 15290871. Closed in the default model.
- ATP [cytosol] + etiocholanolone [cytosol] + H2O [cytosol] → ADP [cytosol] + etiocholanolone [extracellular] + H+ [cytosol] + Pi [cytosol]. Transport of 3Alpha-Hydroxy-5Beta-Androstan-17-One, Extracellular, encoded by ABCB1. PMID 15290871. Closed in the default model.
- Pristanoyl Coenzyme A [peroxisome] ⇌ Pristanoyl Coenzyme A [cytosol]. Transport of Pristanoyl Coenzyme A, Peroxisomal, no gene assigned.
- ATP [cytosol] + H2O [cytosol] + Pristanoyl Coenzyme A [cytosol] → ADP [cytosol] + H+ [cytosol] + Pi [cytosol] + Pristanoyl Coenzyme A [peroxisome]. Transport of Pristanoylcoa from Cytosol to Peroxisomes., encoded by ABCD3. PMID 11356164.
- ATP [cytosol] + H2O [cytosol] + PS-LD pool [extracellular] → ADP [cytosol] + H+ [cytosol] + Pi [cytosol] + PS-LD pool [cytosol]. Phosphatidylserine Flippase, encoded by ATP8A1 or ATP10A. PMID 10198212, 10856717, 11353404. Closed in the default model.
- ATP [cytosol] + H2O [cytosol] + PS-LD pool [cytosol] → ADP [cytosol] + H+ [cytosol] + Pi [cytosol] + PS-LD pool [mitochondria]. Phosphatidylserine Flippase, encoded by ATP8A1 or ATP10A. PMID 10198212, 10856717, 11353404.
- PS-LD pool [extracellular] ⇌ PS-LD pool [cytosol]. Transport of Phosphatidylserine (EC 2.7.8.8), no gene assigned.
- ATP [cytosol] + H2O [cytosol] + PS-LD pool [cytosol] → ADP [cytosol] + H+ [cytosol] + Pi [cytosol] + PS-LD pool [extracellular]. Phosphatidylserine Transport by ABCa1, encoded by ABCA1. Closed in the default model.
- cholesterol-ester pool [extracellular] ⇌ cholesterol-ester pool [cytosol]. Cholesterol Ester Transporter, no gene assigned. PMID 12840657.
- cholesterol-ester pool [cytosol] → cholesterol-ester pool [extracellular]. Transport of Cholesterol Ester, no gene assigned. Closed in the default model.
- HCO3- [cytosol] → HCO3- [mitochondria]. Free Diffusion, no gene assigned. PMID 911815. Closed in the default model.
- cobamide-coenzyme [cytosol] → cobamide-coenzyme [extracellular]. Release of B12 by SIMPle Diffusion, no gene assigned. Closed in the default model.
- cobamide-coenzyme [extracellular] → cobamide-coenzyme [cytosol]. Transport of Adenosylcobalamin into the Intestine, encoded by CUBN and CBLIF and AMN. PMID 19832808. Closed in the default model.
- H+ [extracellular] + Glycylproline [extracellular] → H+ [cytosol] + Glycylproline [cytosol]. Transport of Glycylproline by the Apical Pept1 Amino Acid Transporters, encoded by SLC15A1. PMID 7858848, 14965252, 14977407, 10330047. Closed in the default model.
- Glycylproline [cytosol] ⇌ Glycylproline [extracellular]. Transport of Glycylproline, no gene assigned. PMID 24870542.
- H+ [extracellular] + Leucylleucine [extracellular] → H+ [cytosol] + Leucylleucine [cytosol]. Transport of Leucylleucine by the Apical Pept1 Amino Acid Transporters, encoded by SLC15A1. PMID 7858848, 14965252, 14977407, 10330047. Closed in the default model.
- Leucylleucine [cytosol] ⇌ Leucylleucine [extracellular]. Transport of Leucylleucine, Reversible, no gene assigned. PMID 24870542.
- H+ [extracellular] + L-Prolinylglycine [extracellular] → H+ [cytosol] + L-Prolinylglycine [cytosol]. Transport of Prolylglycine by the Apical Pept1 Amino Acid Transporters, encoded by SLC15A1. PMID 7858848, 14965252, 14977407, 10330047. Closed in the default model.
- L-Prolinylglycine [cytosol] ⇌ L-Prolinylglycine [extracellular]. Transport of Prolylglycine, no gene assigned. PMID 24870542.
- ATP [cytosol] + H2O [cytosol] + retinal [extracellular] → ADP [cytosol] + H+ [cytosol] + Pi [cytosol] + retinal [cytosol]. Vitamin Transport by ABCa4, encoded by ABCA4. Closed in the default model.
- retinal [cytosol] ⇌ retinal [extracellular]. Transport of Retinal, no gene assigned. PMID 24870542.
- Na+ [cytosol] + O-propanoylcarnitine [cytosol] → Na+ [extracellular] + O-propanoylcarnitine [extracellular]. Transport of O-Propanoylcarnitine, encoded by SLC22A5.
- O-propanoylcarnitine [extracellular] → O-propanoylcarnitine [cytosol]. Transport of O-Propanoylcarnitine, no gene assigned. Closed in the default model.
- O-propanoylcarnitine [cytosol] → O-propanoylcarnitine [extracellular]. Transport of O-Propanoylcarnitine, Sodium Symport, no gene assigned. Closed in the default model.
- (6Z,9Z)-octadecadienoylcarnitine [cytosol] + Na+ [cytosol] → Na+ [extracellular] + (6Z,9Z)-octadecadienoylcarnitine [extracellular]. Transport of 6Z,9Z-Octadecadienoylcarnitine, encoded by SLC22A5. Closed in the default model.
- (6Z,9Z)-octadecadienoylcarnitine [extracellular] ⇌ (6Z,9Z)-octadecadienoylcarnitine [cytosol]. Transport of 6Z,9Z-Octadecadienoylcarnitine, no gene assigned.
- Na+ [cytosol] + octadecenoylcarnitine(5) [cytosol] → Na+ [extracellular] + octadecenoylcarnitine(5) [extracellular]. Transport of L-Oleoylcarnitine, encoded by SLC22A5. Closed in the default model.
- octadecenoylcarnitine(5) [extracellular] ⇌ octadecenoylcarnitine(5) [cytosol]. Transport of L-Oleoylcarnitine, no gene assigned.
- Na+ [cytosol] + stearoylcarnitine [cytosol] → Na+ [extracellular] + stearoylcarnitine [extracellular]. Transport of O-Octadecanoyl-R-Carnitine, encoded by SLC22A5. Closed in the default model.
- stearoylcarnitine [extracellular] ⇌ stearoylcarnitine [cytosol]. Transport of O-Octadecanoyl-R-Carnitine, no gene assigned.
- Na+ [cytosol] + palmitoleoyl-carnitine [cytosol] → Na+ [extracellular] + palmitoleoyl-carnitine [extracellular]. Transport of Palmitoleoyl-Carnitine, encoded by SLC22A5. Closed in the default model.
- palmitoleoyl-carnitine [extracellular] ⇌ palmitoleoyl-carnitine [cytosol]. Transport of Palmitoleoyl-Carnitine, no gene assigned.
- (9E)-octadecenoylcarnitine [cytosol] + Na+ [cytosol] → Na+ [extracellular] + (9E)-octadecenoylcarnitine [extracellular]. Transport of Elaidic Carnitine, Sodium Symport (EC 3.1.1.4), no gene assigned. Closed in the default model.
- (9E)-octadecenoylcarnitine [cytosol] ⇌ (9E)-octadecenoylcarnitine [extracellular]. Transport of Elaidic Carnitine by Diffusion, no gene assigned.

Subsystem: Transport reactions